Pathway: Sulfur cycle - Leptotrichia sp. oral taxon 847
KEGG pathway lot01320
Organism: Leptotrichia sp. oral taxon 847 (Prokaryotes > Bacteria > Fusobacteriota > Leptotrichia)
The steps and any description are KEGG's general ones. This genome's genes are matched to them by orthology.
Only part of this genome's gene assignments is listed here.
Class: Pathway map

Sulfur is one of the six most common chemical elements CHNOPS that constitute living organisms. This map shows a biogeochemical cycle of sulfur compounds and how different microorganisms are responsible for chemical transformations under different environments including atmospheric, hydrospheric and lithospheric environments. Details of chemical reactions and responsible enzymes are shown in map00920 for Sulfur metabolism. Here chemical transformations are represented by KEGG modules, including sulfur reduction from elemental sulfur to hydrogen sulfide by sulfur-reducing bacteria and archaea, sulfide oxidation from hydrogen sulfide to elemental sulfur by sulfur-oxidizing phototrophs, sulfur oxidataion from thiosulfate to sulfate by sulfur-oxidizing chemotrophs, dissimilatory sulfate reduction by sulfate-reducing bacteria and archaea, and assimilatory sulfate reduction by both prokaryotes and eukaryotes excluding animals.

## Reactions
- Sulfate => Adenylyl sulfate. ATP + Sulfate <=> Diphosphate + Adenylyl sulfate (R00529, EC 2.7.7.4). Catalysed by sulfate adenylyltransferase subunit 2: AXF11_03235.
- Adenylyl sulfate => Sulfite. AMP + Sulfite + FAD <=> Adenylyl sulfate + FADH2 (R08553, EC 1.8.99.2). Catalysed by adenylylsulfate reductase, subunit A: AXF11_03245; adenylylsulfate reductase, subunit B: AXF11_03240.
- Hydrogen sulfide => L-Cysteine. O-Acetyl-L-serine + Hydrogen sulfide <=> L-Cysteine + Acetate (R00897, EC 2.5.1.47). Catalysed by cysteine synthase: AXF11_06120.
- Links Hydrogen sulfide and Sulfur. Hydrogen sulfide + NAD+ <=> Sulfur + NADH + H+ (R10419, EC 1.8.1.18). Catalysed by CoA-dependent NAD(P)H sulfur oxidoreductase: AXF11_09665.
- Links Hydrogen sulfide and Sulfur. Hydrogen sulfide + NADP+ <=> Sulfur + NADPH + H+ (R10438, EC 1.8.1.18). Catalysed by CoA-dependent NAD(P)H sulfur oxidoreductase: AXF11_09665.

## Other genes on the map
- AXF11_03255: ferredoxin--nitrite reductase [K00392; EC 1.8.7.1]

## Modules complete in this genome
- Cysteine biosynthesis, serine => cysteine (M00021)
- Sulfur reduction, sulfur => sulfide (M00986)
